One subsystem of AGORA2 Lactobacillus paracasei CRF28, a genome-scale metabolic model of Lactobacillus paracasei CRF28, version 2.01: 14 reactions and 16 genes.
Reactions are grouped by the subsystem they have in other AGORA2 strains.

1. NAD Kinase, EC 2.7.1.23
   ATP + NAD+ → ADP + H+ + NADP+  (cytoplasm)
   Genes: LCACRF28_RS10055

2. NAD kinase (dTTP), EC 2.7.1.23
   dTTP + NAD+ → dTDP + H+ + NADP+  (cytoplasm)
   Genes: LCACRF28_RS10055

3. nicotinamide-nucleotide adenylyltransferase, EC 2.7.7.1, 2.7.7.18
   ATP + H+ + NMN → NAD+ + Diphosphate  (cytoplasm)
   Genes: LCACRF28_RS06375

4. NMN phosphatase, EC 3.1.3.2
   ADP + H+ + NMN → ATP + N-Ribosylnicotinamide  (cytoplasm)
   Genes: LCACRF28_RS06935

5. Purine-Nucleoside Phosphorylase, EC 2.4.2.-, 2.4.2.1
   phosphate + N-Ribosylnicotinamide ⇌ H+ + Nicotinamide + alpha-D-Ribose 1-phosphate  (cytoplasm)
   Genes: LCACRF28_RS12610 or WP_003563103.1

6. nicotinamidase, EC 3.5.1.19
   H2O + Nicotinamide → Nicotinate + Ammonium  (cytoplasm)
   Genes: LCACRF28_RS00945

7. NAPRTase, EC 2.4.2.11
   H+ + Nicotinate + 5-Phospho-alpha-D-ribose 1-diphosphate → Nicotinate D-ribonucleotide + Diphosphate  (cytoplasm)
   Genes: LCACRF28_RS05285 or LCACRF28_RS00950 or WP_003585925.1 or WP_003660548.1

8. Nicotinate-Nucleotide Adenylyltransferase, EC 2.7.7.1, 2.7.7.18
   ATP + H+ + Nicotinate D-ribonucleotide → Deamino-NAD+ + Diphosphate  (cytoplasm)
   Genes: 1051654.3.1639_4.peg

9. NAD synthase (nh3), EC 6.3.1.5, 6.3.5.1
   ATP + Deamino-NAD+ + Ammonium → AMP + H+ + NAD+ + Diphosphate  (cytoplasm)
   Genes: 1051654.3.1899.peg

10. NAD Synthase (Glutamine-Hydrolysing), EC 6.3.5.1
   ATP + Deamino-NAD+ + L-glutamine + H2O → AMP + L-glutamate + H+ + NAD+ + Diphosphate  (cytoplasm)
   Genes: WP_003565984.1

11. Nicotinate-nucleotide dimethylbenzimidazole phosphoribosyltransferase, EC 2.4.2.21
   5,6-Dimethylbenzimidazole + Nicotinate D-ribonucleotide → N1-(5-Phospho-alpha-D-ribosyl)-5,6-dimethylbenzimidazole + H+ + Nicotinate  (cytoplasm)

12. nucleotide phosphatase, EC 2.4.2.1
   H+ + Nicotinate + alpha-D-Ribose 1-phosphate ⇌ Nicotinate D-ribonucleoside + phosphate  (cytoplasm)
   Genes: LCACRF28_RS12610 or WP_003563103.1

13. Nicotinate-Nucleotide Diphosphorylase (Carboxylating), EC 2.4.2.19
   2 H+ + 5-Phospho-alpha-D-ribose 1-diphosphate + quinolinate(2-) → CO2 + Nicotinate D-ribonucleotide + Diphosphate  (cytoplasm)
   Genes: LCACRF28_RS04600 or WP_003566514.1

14. NADH peroxidase
   Hydrogen peroxide + H+ + NADH → 2 H2O + NAD+  (cytoplasm)
   Genes: WP_003583269.1 or WP_003583269.1

Subsystem: NAD metabolism